One subsystem of AGORA2 Escherichia coli KTE84, a genome-scale metabolic model of Escherichia coli KTE84, version 2.01: 86 reactions and 76 genes.

1. 2,3-Cyclic UMP 3-nucleotidohydrolase, EC 3.1.4.16
   2,3-cyclic UMP(1-) + H2O => 3-UMP(2-) + H+  (cytosol)
   Genes: A1W3_RS19310

2. 2,3-Cyclic CMP 3-nucleotidohydrolase, EC 3.1.4.16
   2,3-Cyclic CMP + H2O => 3-cmp + H+  (cytosol)
   Genes: A1W3_RS19310

3. 2,3-Cyclic AMP 3-nucleotidohydrolase, EC 3.1.4.16
   2,3-Cyclic AMP + H2O => 3-AMP(2-) + H+  (cytosol)
   Genes: A1W3_RS19310

4. 2,3-Cyclic GMP 3-nucleotidohydrolase, EC 3.1.4.16
   2,3-Cyclic GMP + H2O => 3-GMP + H+  (cytosol)
   Genes: A1W3_RS19310

5. Adenylate Kinase, EC 2.7.4.3
   AMP + ATP <=> 2 ADP  (cytosol)
   Genes: 1182690.3.1025_17.peg

6. Adentylate Kinase (GTP), EC 2.7.4.10, 2.7.4.4
   AMP + GTP <=> ADP + GDP  (cytosol)
   Genes: 1182690.3.1025_17.peg

7. Adenylate Cyclase, EC 4.6.1.1
   ATP => 3,5-cyclic AMP(1-) + Diphosphate  (cytosol)
   Genes: (WP_000281694.1 or A1W3_RS00370 or A1W3_RS04325) or (WP_000281694.1 or A1W3_RS04325 or A1W3_RS00370)

8. 3, 5-Cyclic-Nucleotide Phosphodiesterase, EC 3.1.4.17, 3.1.4.53
   3,5-cyclic AMP(1-) + H2O => AMP + H+  (cytosol)
   Genes: A1W3_RS04440

9. ADPribose Diphosphatase, EC 3.6.1.13
   ADPribose + H2O => AMP + 2 H+ + alpha-D-Ribose 5-phosphate  (cytosol)
   Genes: WP_000917117.1 or A1W3_RS04430

10. AMP nucleosidase, EC 3.2.2.4
   AMP + H2O => Adenine + alpha-D-Ribose 5-phosphate  (cytosol)
   Genes: WP_001060231.1 or A1W3_RS09785

11. adenine deaminase, EC 3.5.4.2
   Adenine + H2O + H+ => Hypoxanthine + Ammonium  (cytosol)
   Genes: WP_001592948.1 or A1W3_RS01020

12. hypoxanthine dehydrogenase, EC 1.17.1.4
   H2O + Hypoxanthine + NAD+ => H+ + NADH + Xanthine  (cytosol)
   Genes: A1W3_RS05365 or A1W3_RS05360 or A1W3_RS05355

13. Purine-Nucleoside Phosphorylase (Xanthosine), EC 2.4.2.-, 2.4.2.1
   phosphate + xanthosine <=> alpha-D-Ribose 1-phosphate + Xanthine  (cytosol)
   Genes: A1W3_RS18710 or A1W3_RS07395 or (WP_000283878.1 or WP_000224877.1)

14. Purine-Nucleoside Phosphorylase (Adenosine), EC 2.4.2.1
   Adenosine + phosphate <=> Adenine + alpha-D-Ribose 1-phosphate  (cytosol)
   Genes: A1W3_RS18710 or A1W3_RS07395 or (WP_000283878.1 or WP_000224877.1)

15. Ap4A hydrolase, EC 3.6.1.41
   P(1),P(4)-bis(5-adenosyl) tetraphosphate(4-) + H2O => 2 ADP + 2 H+  (cytosol)
   Genes: A1W3_RS18370

16. 3, 5-Bisphosphate Nucleotidase, EC 3.1.3.7, 3.1.3.97
   H2O + adenosine 3,5-bismonophosphate(4-) => AMP + phosphate  (cytosol)
   Genes: A1W3_RS19305

17. 3,5-Cyclic-nucleotide 5-nucleotidohydrolase
   3,5-Cyclic nucleotide + H2O <=> Nucleoside 5-phosphate  (cytosol)
   Genes: A1W3_RS04440

18. ATPcytidine 5-Phosphotransferase, EC 2.7.1.213, 2.7.1.48
   ATP + Cytidine => ADP + CMP + H+  (cytosol)
   Genes: A1W3_RS09295 or WP_001295424.1 or (WP_000808354.1 or A1W3_RS05580)

19. cytidine kinase (GTP), EC 2.7.1.213, 2.7.1.48
   Cytidine + GTP => CMP + GDP + H+  (cytosol)
   Genes: A1W3_RS09295 or WP_001295424.1 or (WP_000808354.1 or A1W3_RS05580)

20. Cytidylate Kinase (CMP), EC 2.7.4.14, 2.7.4.25
   ATP + CMP <=> ADP + CDP  (cytosol)
   Genes: A1W3_RS14150 or WP_000125016.1

21. adenylate kinase (CTP)
   AMP + CTP <=> ADP + CDP  (cytosol)
   Genes: 1182690.3.1025_17.peg

22. Nucleoside-Diphosphate Kinase (ATP:CDP), EC 2.7.4.6
   ATP + CDP <=> ADP + CTP  (cytosol)
   Genes: A1W3_RS06905 or WP_000963841.1

23. dCTP deaminase, EC 3.5.4.13
   CTP + H2O + H+ => Ammonium + UTP  (cytosol)
   Genes: A1W3_RS09300 or WP_001234767.1

24. CTP Synthase (NH3), EC 6.3.4.2
   ATP + Ammonium + UTP => ADP + CTP + 2 H+ + phosphate  (cytosol)
   Genes: A1W3_RS05695 or (WP_000207680.1 or A1W3_RS03780)

25. ribonucleoside-triphosphate reductase (CTP), EC 1.17.4.2
   CTP + Reduced thioredoxin => dCTP + H2O + Oxidized thioredoxin  (cytosol)
   Genes: A1W3_RS19205

26. adenylate kinase (dCTP)
   AMP + dCTP <=> ADP + dCDP  (cytosol)
   Genes: 1182690.3.1025_17.peg

27. Cytidylate Kinase (dCMP), EC 2.7.4.13, 2.7.4.14, 2.7.4.25
   ATP + dCMP <=> ADP + dCDP  (cytosol)
   Genes: WP_000125016.1 or A1W3_RS14150

28. Nucleoside-Diphosphate Kinase (ATP:dCDP), EC 2.7.4.6
   ATP + dCDP <=> ADP + dCTP  (cytosol)
   Genes: A1W3_RS06905 or WP_000963841.1

29. dCTP deaminase, EC 3.5.4.13
   dCTP + H2O + H+ => dUTP + Ammonium  (cytosol)
   Genes: A1W3_RS09300 or WP_001234767.1

30. adenylate kinase (dUTP)
   AMP + dUTP <=> ADP + dUDP  (cytosol)
   Genes: 1182690.3.1025_17.peg

31. Nucleoside-Diphosphate Kinase (ATP:dUDP), EC 2.7.4.6
   ATP + dUDP <=> ADP + dUTP  (cytosol)
   Genes: A1W3_RS06905 or WP_000963841.1

32. ATP:dUMP Phosphotransferase, EC 3.2.1.18
   ATP + dUMP <=> ADP + dUDP  (cytosol)
   Genes: A1W3_RS01345 or A1W3_RS19935 or WP_001295237.1

33. UTPcytidine 5-phosphotransferase, EC 2.7.1.48
   Cytidine + UTP => CMP + H+ + UDP  (cytosol)
   Genes: A1W3_RS09295 or WP_001295424.1 or (A1W3_RS05580 or WP_000808354.1)

34. Nucleoside-Diphosphate Kinase (ATP:UDP), EC 2.7.4.6
   ATP + UDP <=> ADP + UTP  (cytosol)
   Genes: 1182690.3.3033_16.peg

35. ribonucleoside-triphosphate reductase (UTP), EC 1.17.4.2
   Reduced thioredoxin + UTP => dUTP + H2O + Oxidized thioredoxin  (cytosol)
   Genes: A1W3_RS19205

36. Uridine triphosphate:AMP phosphotransferase, EC 2.7.4.10
   AMP + UTP <=> ADP + UDP  (cytosol)
   Genes: 1182690.3.1025_17.peg

37. Ribonucleoside-Diphosphate Reductase (CDP), EC 1.17.4.1
   CDP + Reduced thioredoxin => dCDP + H2O + Oxidized thioredoxin  (cytosol)
   Genes: A1W3_RS08145 or (A1W3_RS06220 and A1W3_RS06230 and A1W3_RS06225) or A1W3_RS08150

38. Deoxyguanylate Kinase (dGMP:ATP), EC 2.7.4.12, 2.7.4.13, 2.7.4.8
   ATP + dGMP <=> ADP + dGDP  (cytosol)
   Genes: (WP_001295237.1 or A1W3_RS19935 or A1W3_RS01345) or (A1W3_RS01345 or A1W3_RS19935 or WP_001295237.1)

39. adenylate kinase (dGTP)
   AMP + dGTP <=> ADP + dGDP  (cytosol)
   Genes: 1182690.3.1025_17.peg

40. Nucleoside-Diphosphate Kinase (ATP:dGDP), EC 2.7.4.6
   ATP + dGDP <=> ADP + dGTP  (cytosol)
   Genes: A1W3_RS06905 or WP_000963841.1

41. Nucleoside triphosphate tripolyhydrolase, EC 3.1.5.1
   dGTP + H2O => Deoxyguanosine + triphosphate(5-)  (cytosol)
   Genes: WP_000057086.1

42. adenylate kinase (Inorganic triphosphate), EC 2.7.4.3
   AMP + triphosphate(5-) <=> ADP + Diphosphate  (cytosol)
   Genes: WP_001313630.1 or A1W3_RS16440

43. Deoxyuridine Kinase (ATP:Deoxyuridine), EC 2.7.1.145, 2.7.1.21
   ATP + Deoxyuridine => ADP + dUMP + H+  (cytosol)
   Genes: (A1W3_RS12730 or WP_000068076.1) or WP_001173653.1

44. Thymidylate Synthase, EC 2.1.1.45
   dUMP + 5,10-Methylenetetrahydrofolate => 7,8-Dihydrofolate + dTMP  (cytosol)
   Genes: 1182690.3.3335_20.peg

45. DTMP Kinase, EC 2.7.4.12, 2.7.4.13, 2.7.4.9
   ATP + dTMP => ADP + dTDP  (cytosol)
   Genes: A1W3_RS13315 or WP_001591920.1

46. adenylate kinase (dTTP)
   AMP + dTTP <=> ADP + dTDP  (cytosol)
   Genes: 1182690.3.1025_17.peg

47. Nucleoside-Diphosphate Kinase (ATP:dTDP), EC 2.7.4.6
   ATP + dTDP <=> ADP + dTTP  (cytosol)
   Genes: A1W3_RS06905 or WP_000963841.1

48. Deoxyuridine Phosphorylase, EC 2.4.2.1, 2.4.2.2, 2.4.2.3, 2.4.2.4
   Deoxyuridine + phosphate <=> 2-Deoxy-D-ribose 1-phosphate + uracil  (cytosol)
   Genes: A1W3_RS18710 or (WP_000224877.1 or WP_000283878.1)

49. guanosine-5-triphosphate,3-diphosphate diphosphatase, EC 3.6.1.40
   Guanosine 3-diphosphate 5-triphosphate + H2O => H+ + phosphate + Guanosine 3,5-bis(diphosphate)  (cytosol)
   Genes: A1W3_RS00510 or WP_000535977.1

50. guanosine-3,5-bis(diphosphate) 3-diphosphatase, EC 3.1.7.2
   H2O + Guanosine 3,5-bis(diphosphate) => GDP + Diphosphate  (cytosol)
   Genes: A1W3_RS05675 or A1W3_RS01335

51. Inosine hydrolase, EC 3.2.2.8
   H2O + Inosine => Hypoxanthine + D-ribose  (cytosol)
   Genes: A1W3_RS08515 or A1W3_RS18475

52. Nucleoside-Diphosphate Kinase (ATP:GDP), EC 2.7.4.6
   ATP + GDP <=> ADP + GTP  (cytosol)
   Genes: A1W3_RS06905 or WP_000963841.1

53. Nucleoside-Diphosphate Kinase (ATP:DIDP), EC 2.7.4.6
   ATP + dIDP <=> ADP + dITP(4-)  (cytosol)
   Genes: WP_000963841.1

54. ATP:nucleoside-phosphate phosphotransferase
   ATP + Nucleoside phosphate <=> ADP + Nucleoside diphosphate  (cytosol)
   Genes: A1W3_RS01345 or WP_001295237.1 or A1W3_RS19935

55. 5-Nucleotidase (dAMP), EC 3.1.3.5, 3.1.3.89
   dAMP(2-) + H2O => 2-deoxyadenosine + phosphate  (cytosol)
   Genes: A1W3_RS20865 or A1W3_RS16410 or A1W3_RS20870 or A1W3_RS20855

56. Deoxyadenosine Deaminase, EC 3.5.4.4
   2-deoxyadenosine + H2O + H+ => Deoxyinosine + Ammonium  (cytosol)
   Genes: WP_000567477.1 or A1W3_RS11465

57. 5-Nucleotidase (AMP), EC 3.1.3.5
   AMP + H2O => Adenosine + phosphate  (cytosol)
   Genes: A1W3_RS20855 or A1W3_RS20870 or A1W3_RS16410 or A1W3_RS20865

58. Adenosine Kinase, EC 2.7.1.20, 2.7.1.74
   Adenosine + ATP => ADP + AMP + H+  (cytosol)
   Genes: WP_001269509.1 or A1W3_RS18100

59. 5-Nucleotidase (dGMP), EC 3.1.3.5, 3.1.3.89
   dGMP + H2O => Deoxyguanosine + phosphate  (cytosol)
   Genes: A1W3_RS16410 or A1W3_RS20870 or A1W3_RS20855 or A1W3_RS20865

60. 3, 5-Cyclic-Nucleotide Phosphodiesterase, EC 3.1.4.17, 3.1.4.35
   3,5-cyclic GMP(1-) + H2O => GMP + H+  (cytosol)
   Genes: A1W3_RS04440

61. Guanylate Kinase (GMP:ATP), EC 2.7.4.8
   ATP + GMP <=> ADP + GDP  (cytosol)
   Genes: (A1W3_RS19935 or WP_001295237.1 or A1W3_RS01345) or (A1W3_RS01345 or A1W3_RS19935 or WP_001295237.1)

62. guanylate kinase (GMPdATP), EC 2.7.4.8
   dATP + GMP <=> dADP + GDP  (cytosol)
   Genes: A1W3_RS01345 or WP_001295237.1 or A1W3_RS19935

63. adenylate kinase (dATP)
   AMP + dATP <=> ADP + dADP  (cytosol)
   Genes: 1182690.3.1025_17.peg

64. Nucleoside-Diphosphate Kinase (ATP:dADP), EC 2.7.4.6
   ATP + dADP <=> ADP + dATP  (cytosol)
   Genes: A1W3_RS06905 or WP_000963841.1

65. ATP:AMP Phosphotransferase Ec:2.7.4.11
   ATP + dAMP(2-) <=> ADP + dADP  (cytosol)
   Genes: WP_001313630.1 or A1W3_RS16440

66. GMP Reductase, EC 1.7.1.7
   GMP + 2 H+ + NADPH => IMP + NADP+ + Ammonium  (cytosol)
   Genes: 1182690.3.676.peg

67. Adenylosuccinate Synthase, EC 6.3.4.4
   L-aspartate + GTP + IMP => N6-(1,2-Dicarboxyethyl)-AMP + GDP + 2 H+ + phosphate  (cytosol)
   Genes: 1182690.3.372.peg

68. IMP Dehydrogenase, EC 1.1.1.205
   H2O + IMP + NAD+ => H+ + NADH + Xanthosine 5-phosphate  (cytosol)
   Genes: 1182690.3.3019_19.peg

69. GMP Synthase, EC 6.3.5.2
   ATP + L-glutamine + H2O + Xanthosine 5-phosphate => AMP + L-glutamate + GMP + 2 H+ + Diphosphate  (cytosol)
   Genes: 1182690.3.3020_17.peg

70. 5-Nucleotidase (GMP), EC 3.1.3.5
   GMP + H2O => Guanosine + phosphate  (cytosol)
   Genes: A1W3_RS20865 or A1W3_RS20855 or A1W3_RS16410 or A1W3_RS20870

71. Guanosine ribohydrolase, EC 3.2.2.1
   Guanosine + H2O => Guanine + D-ribose  (cytosol)
   Genes: A1W3_RS08515 or A1W3_RS18475

72. guanosine kinase, EC 2.7.1.73
   ATP + Guanosine => ADP + GMP + H+  (cytosol)
   Genes: A1W3_RS16425

73. Guanosine Aminohydrolase, EC 3.5.4.15
   Guanosine + H2O + H+ <=> Ammonium + xanthosine  (cytosol)
   Genes: A1W3_RS09500

74. Xanthosine hydrolase, EC 3.2.2.8
   H2O + xanthosine => D-ribose + Xanthine  (cytosol)
   Genes: A1W3_RS08515 or A1W3_RS18475

75. 5-Nucleotidase (XMP), EC 3.1.3.5
   H2O + Xanthosine 5-phosphate => phosphate + xanthosine  (cytosol)
   Genes: A1W3_RS20865 or A1W3_RS20855 or A1W3_RS16410 or A1W3_RS20870

76. Ribonucleoside-Diphosphate Reductase (ADP), EC 1.17.4.1
   ADP + Reduced thioredoxin => dADP + H2O + Oxidized thioredoxin  (cytosol)
   Genes: A1W3_RS08145 or (A1W3_RS06220 and A1W3_RS06230 and A1W3_RS06225) or A1W3_RS08150

77. Ribonucleoside-Diphosphate Reductase (GDP), EC 1.17.4.1
   GDP + Reduced thioredoxin => dGDP + H2O + Oxidized thioredoxin  (cytosol)
   Genes: A1W3_RS08145 or (A1W3_RS06225 and A1W3_RS06220 and A1W3_RS06230) or A1W3_RS08150

78. Ribonucleoside-Diphosphate Reductase (UDP), EC 1.17.4.1
   Reduced thioredoxin + UDP => dUDP + H2O + Oxidized thioredoxin  (cytosol)
   Genes: A1W3_RS08145 or (A1W3_RS06225 and A1W3_RS06230 and A1W3_RS06220) or A1W3_RS08150

79. ribonucleoside-triphosphate reductase (ATP), EC 1.17.4.2
   ATP + Reduced thioredoxin => dATP + H2O + Oxidized thioredoxin  (cytosol)
   Genes: A1W3_RS19205

80. ribonucleoside-triphosphate reductase (GTP), EC 1.17.4.2
   GTP + Reduced thioredoxin => dGTP + H2O + Oxidized thioredoxin  (cytosol)
   Genes: A1W3_RS19205

81. Sulfate Adenylyltransferase, EC 2.7.7.4
   ATP + H+ + sulfate => 5-adenylyl sulfate(2-) + Diphosphate  (cytosol)
   Genes: 1182690.3.3259_9.peg or 1182690.3.3260_10.peg

82. Adenylyl-Sulfate Kinase, EC 2.7.1.25
   5-adenylyl sulfate(2-) + ATP => ADP + H+ + Phosphoadenosine phosphosulfate  (cytosol)
   Genes: 1182690.3.3258.peg

83. Thymidine Kinase (ATP:Thymidine), EC 2.7.1.145, 2.7.1.21
   ATP + Thymidine => ADP + dTMP + H+  (cytosol)
   Genes: (A1W3_RS12730 or WP_000068076.1) or WP_001173653.1

84. UMP Kinase, EC 2.7.4.14, 2.7.4.22, 2.7.4.4
   ATP + UMP <=> ADP + UDP  (cytosol)
   Genes: (WP_001313630.1 or A1W3_RS16440) or (A1W3_RS01345 or WP_001295237.1 or A1W3_RS19935)

85. ITPcytidine 5-phosphotransferase, EC 2.7.4.14
   Cytidine + ITP(3-) => CMP + H+ + IDP(3-)  (cytosol)
   Genes: (WP_000125016.1 or A1W3_RS14150) or (WP_000808354.1 or A1W3_RS05580)

86. Nucleoside-Diphosphate Kinase (ATP:IDP), EC 2.7.4.6
   ATP + IDP(3-) <=> ADP + ITP(3-)  (cytosol)
   Genes: A1W3_RS06905 or WP_000963841.1

Genes: A1W3_RS19310, WP_001592948.1, A1W3_RS01020, 1182690.3.1025_17.peg, WP_001313630.1, A1W3_RS16440, WP_000281694.1, A1W3_RS00370, A1W3_RS04325, WP_001269509.1, A1W3_RS18100, WP_000917117.1, A1W3_RS04430, 1182690.3.3258.peg, 1182690.3.372.peg, WP_001060231.1, A1W3_RS09785, A1W3_RS18370, A1W3_RS19305, A1W3_RS04440, A1W3_RS05695, WP_000207680.1, A1W3_RS03780, A1W3_RS09295, WP_001295424.1, WP_000808354.1, A1W3_RS05580, WP_000125016.1, A1W3_RS14150, WP_000567477.1, A1W3_RS11465, A1W3_RS09300, WP_001234767.1, WP_001295237.1, A1W3_RS19935, A1W3_RS01345, A1W3_RS13315, WP_001591920.1, A1W3_RS12730, WP_000068076.1, WP_001173653.1, A1W3_RS18710, WP_000224877.1, WP_000283878.1, 1182690.3.676.peg, 1182690.3.3020_17.peg, A1W3_RS08515, A1W3_RS18475, A1W3_RS16425, A1W3_RS00510, WP_000535977.1, A1W3_RS05365, A1W3_RS05360, A1W3_RS05355, 1182690.3.3019_19.peg, A1W3_RS06905, WP_000963841.1, 1182690.3.3033_16.peg, A1W3_RS20865, A1W3_RS20855, A1W3_RS16410, A1W3_RS20870, WP_000057086.1, A1W3_RS05675, A1W3_RS01335, A1W3_RS07395, A1W3_RS08145, A1W3_RS06220, A1W3_RS06230, A1W3_RS06225, A1W3_RS08150, A1W3_RS19205, 1182690.3.3259_9.peg, 1182690.3.3260_10.peg, 1182690.3.3335_20.peg, A1W3_RS09500

Subsystem: Nucleotide interconversion